One subsystem of BY (cumbof/muODE), a genome-scale metabolic model of an organism or community that the file does not name: 4 reactions and 3 genes.

reaction | equation | compartment | EC | gene rule | PMID
dTTP:alpha-D-glucose-1-phosphate thymidylyltransferase | Glucose-1-phosphate + TTP <-> PPi + dTDPglucose | cytosol | 2.7.7.24 | CM170637_1_4892 | -
dTDPglucose 4,6-hydro-lyase | dTDPglucose -> H2O + dTDP-4-oxo-6-deoxy-D-glucose | cytosol | 4.2.1.46 | CM170637_1_4891 | -
4,6-Dideoxy-4-oxo-dTDP-D-glucose 2,3-hydro-lyase (dTDP-3,4-dioxo-2,6-dideoxy-D-glucose-forming) | dTDP-4-oxo-6-deoxy-D-glucose -> H2O + dTDP-3,4-dioxo-2,6-dideoxy-D-glucose | cytosol | 4.2.1.159 | CM170637_1_4063 | -
rxn04290 | dTDP-4-oxo-6-deoxy-D-glucose -> H2O + H+ + dTDP 1-ester with (6R)-5,6-dihydro-4-hydroxy-6-methyl-5-oxo-2H-pyran | cytosol | 4.2.1.159 | CM170637_1_4063 | -

Subsystem: dTDP-beta-L-4-epi-vancosamine biosynthesis